# Nucleotide metabolism - Nostoc sp. UHCC 0702
KEGG pathway nosu01232
Organism: Nostoc sp. UHCC 0702 (Prokaryotes > Bacteria > Cyanobacteriota > Nostoc)
The steps and any description are KEGG's general ones. This genome's genes are matched to them by orthology.
Only part of this genome's gene assignments is listed here.
Class: Pathway map

## Guanine ribonucleotide biosynthesis, IMP => GDP,GTP (module M00050, partly present)
1) IMP => Xanthosine 5'-phosphate. Reaction R01130.
2) Xanthosine 5'-phosphate => GMP. ATP + Xanthosine 5'-phosphate + Ammonia <=> AMP + Diphosphate + GMP (R01230, EC 6.3.5.2). Catalysed by GMP synthase (glutamine-hydrolysing): guaA (JYQ62_17095). Alternatively: ATP + Xanthosine 5'-phosphate + L-Glutamine + H2O <=> AMP + Diphosphate + GMP + L-Glutamate (R01231, EC 6.3.5.2). Catalysed by GMP synthase (glutamine-hydrolysing): guaA.
3) GMP <=> GDP. ATP + GMP <=> ADP + GDP (R00332, EC 2.7.4.8). Catalysed by guanylate kinase: gmk (JYQ62_13840).
4) GDP <=> GTP. ATP + GDP <=> ADP + GTP (R00330, EC 2.7.4.6). Catalysed by nucleoside-diphosphate kinase: ndk (JYQ62_36575).

## Deoxyribonucleotide biosynthesis, ADP/GDP/CDP/UDP => dATP/dGTP/dCTP/dUTP (module M00053, partly present)
1) ADP => dADP. Reaction R02017.
2) dADP <=> dATP. ATP + dADP <=> ADP + dATP (R01137, EC 2.7.4.6). Catalysed by nucleoside-diphosphate kinase: ndk.
3) New starting compound: GDP => dGDP. Reaction R02019.
4) dGDP <=> dGTP. ATP + dGDP <=> ADP + dGTP (R01857, EC 2.7.4.6). Catalysed by nucleoside-diphosphate kinase: ndk.
5) New starting compound: CDP => dCDP. Reaction R02024.
6) dCDP <=> dCTP. ATP + dCDP <=> ADP + dCTP (R02326, EC 2.7.4.6). Catalysed by nucleoside-diphosphate kinase: ndk.
7) New starting compound: UDP <=> dUDP. Reaction R02018.
8) dUDP <=> dUTP. ATP + dUDP <=> ADP + dUTP (R02331, EC 2.7.4.6). Catalysed by nucleoside-diphosphate kinase: ndk.

## Pyrimidine deoxyribonucleotide biosynthesis, UDP => dTTP (module M00938, partly present)
1) UDP <=> dUDP. Reaction R02018.
2) dUDP <=> dUTP. Reaction R02331 (ndk), as in step 8 of module M00053.
3) dUTP => dUMP. Reaction R02100.
4) dUMP => dTMP. 5,10-Methylenetetrahydrofolate + dUMP + NADPH + H+ <=> Tetrahydrofolate + dTMP + NADP+ (R06613, EC 2.1.1.148). Catalysed by thymidylate synthase (FAD): thyX (JYQ62_21560).
5) dTMP => dTDP. ATP + dTMP <=> ADP + dTDP (R02094, EC 2.7.4.9). Catalysed by dTMP kinase: JYQ62_15385.
6) dTDP <=> dTTP. ATP + dTDP <=> ADP + dTTP (R02093, EC 2.7.4.6). Catalysed by nucleoside-diphosphate kinase: ndk.

## Adenine ribonucleotide degradation, AMP => Urate (module M00958, partly present)
1) AMP => IMP. Reaction R00181.
2) IMP => Inosine. IMP + H2O <=> Inosine + Orthophosphate (R01126, EC 3.1.3.5). Catalysed by 5'/3'-nucleotidase: surE (JYQ62_00445), surE (JYQ62_15610); 5'-nucleotidase / UDP-sugar diphosphatase: JYQ62_10975.
3) From the substrate of step 1: AMP => Adenosine. AMP + H2O <=> Adenosine + Orthophosphate (R00183, EC 3.1.3.5). Catalysed by 5'/3'-nucleotidase: surE; 5'-nucleotidase / UDP-sugar diphosphatase: JYQ62_10975.
4) Adenosine => Inosine. Adenosine + H2O <=> Inosine + Ammonia (R01560, EC 3.5.4.4). Catalysed by adenosine deaminase: JYQ62_35230; purine-nucleoside/S-methyl-5'-thioadenosine phosphorylase / adenosine deaminase: pgeF (JYQ62_12565).
5) Inosine <=> Hypoxanthine. Inosine + Orthophosphate <=> Hypoxanthine + alpha-D-Ribose 1-phosphate (R01863, EC 2.4.2.1). Catalysed by purine-nucleoside/S-methyl-5'-thioadenosine phosphorylase / adenosine deaminase: pgeF.
6) Hypoxanthine => Xanthine. Reaction R01768 or R01769.
7) Xanthine => Urate. Reaction R02103 or R02107.

## Guanine ribonucleotide degradation, GMP => Urate (module M00959, partly present)
1) GMP => Guanosine. GMP + H2O <=> Guanosine + Orthophosphate (R01227, EC 3.1.3.5). Catalysed by 5'/3'-nucleotidase: surE; 5'-nucleotidase / UDP-sugar diphosphatase: JYQ62_10975.
2) Guanosine <=> Guanine. Guanosine + Orthophosphate <=> Guanine + alpha-D-Ribose 1-phosphate (R02147, EC 2.4.2.1). Catalysed by purine-nucleoside/S-methyl-5'-thioadenosine phosphorylase / adenosine deaminase: pgeF.
3) Guanine => Xanthine. Reaction R01676.
4) Xanthine => Urate. Reaction R02103 or R02107.

## Further reactions
* ADP <=> ATP. ATP + NDP <=> ADP + Nucleoside triphosphate (R00331, EC 2.7.4.6). Catalysed by nucleoside-diphosphate kinase: ndk.
* UDP <=> UTP. ATP + UDP <=> ADP + UTP (R00156, EC 2.7.4.6). Catalysed by nucleoside-diphosphate kinase: ndk.
* CTP <=> CDP. ATP + CDP <=> ADP + CTP (R00570, EC 2.7.4.6). Catalysed by nucleoside-diphosphate kinase: ndk.
* Adenine <=> AMP. AMP + Diphosphate <=> Adenine + 5-Phospho-alpha-D-ribose 1-diphosphate (R00190, EC 2.4.2.7). Catalysed by adenine phosphoribosyltransferase: JYQ62_36395.
* dGMP => Deoxyguanosine. dGMP + H2O <=> Deoxyguanosine + Orthophosphate (R01968, EC 3.1.3.5). Catalysed by 5'/3'-nucleotidase: surE; 5'-nucleotidase / UDP-sugar diphosphatase: JYQ62_10975.
* dGMP <=> dGDP. ATP + dGMP <=> ADP + dGDP (R02090, EC 2.7.4.8). Catalysed by guanylate kinase: gmk.
* Cytosine => Uracil. Cytosine + H2O <=> Uracil + Ammonia (R00974, EC 3.5.4.1). Catalysed by cytosine/creatinine deaminase: JYQ62_25395.
* Uracil => UMP. UMP + Diphosphate <=> Uracil + 5-Phospho-alpha-D-ribose 1-diphosphate (R00966, EC 2.4.2.9). Catalysed by uracil phosphoribosyltransferase: upp (JYQ62_15760), upp (JYQ62_32625); pyrimidine operon attenuation protein / uracil phosphoribosyltransferase: pyrR (JYQ62_09975).
* UMP => Uridine. UMP + H2O <=> Uridine + Orthophosphate (R00963, EC 3.1.3.5). Catalysed by 5'/3'-nucleotidase: surE; 5'-nucleotidase / UDP-sugar diphosphatase: JYQ62_10975.
* CMP => Cytidine. CMP + H2O <=> Cytidine + Orthophosphate (R00511, EC 3.1.3.5). Catalysed by 5'/3'-nucleotidase: surE; 5'-nucleotidase / UDP-sugar diphosphatase: JYQ62_10975.
* dUMP => dUDP. ATP + dUMP <=> ADP + dUDP (R02098, EC 2.7.4.9). Catalysed by dTMP kinase: JYQ62_15385.
* dUMP => Deoxyuridine. dUMP + H2O <=> Deoxyuridine + Orthophosphate (R02102, EC 3.1.3.5). Catalysed by 5'/3'-nucleotidase: surE; 5'-nucleotidase / UDP-sugar diphosphatase: JYQ62_10975.
* dCMP => Deoxycytidine. dCMP + H2O <=> Deoxycytidine + Orthophosphate (R01664, EC 3.1.3.5). Catalysed by 5'/3'-nucleotidase: surE; 5'-nucleotidase / UDP-sugar diphosphatase: JYQ62_10975.
* dTMP => Thymidine. dTMP + H2O <=> Thymidine + Orthophosphate (R01569, EC 3.1.3.5). Catalysed by 5'/3'-nucleotidase: surE; 5'-nucleotidase / UDP-sugar diphosphatase: JYQ62_10975.
* dTTP => dTMP. dTTP + H2O <=> dTMP + Diphosphate (R11323, EC 3.6.1.-). Catalysed by nucleoside triphosphate pyrophosphatase: maf (JYQ62_31545).
* Adenosine <=> Adenine. Adenosine + Orthophosphate <=> Adenine + alpha-D-Ribose 1-phosphate (R01561, EC 2.4.2.1). Catalysed by purine-nucleoside/S-methyl-5'-thioadenosine phosphorylase / adenosine deaminase: pgeF.
* Xanthosine 5'-phosphate => Xanthosine. Xanthosine 5'-phosphate + H2O <=> Xanthosine + Orthophosphate (R02719, EC 3.1.3.5). Catalysed by 5'/3'-nucleotidase: surE; 5'-nucleotidase / UDP-sugar diphosphatase: JYQ62_10975.
* UTP => UMP. UTP + H2O <=> UMP + Diphosphate (R00662, EC 3.6.1.-). Catalysed by nucleoside triphosphate pyrophosphatase: maf.
* CTP => CMP. CTP + H2O <=> CMP + Diphosphate (R00515, EC 3.6.1.-). Catalysed by nucleoside triphosphate pyrophosphatase: maf.
* XTP => Xanthosine 5'-phosphate. XTP + H2O <=> Xanthosine 5'-phosphate + Diphosphate (R02720, EC 3.6.1.66). Catalysed by XTP/dITP diphosphohydrolase: rdgB (JYQ62_04130).
* dIDP <=> dITP. ATP + dIDP <=> ADP + dITP (R03530, EC 2.7.4.6). Catalysed by nucleoside-diphosphate kinase: ndk.
* dITP => 2'-Deoxyinosine 5'-phosphate. dITP + H2O <=> 2'-Deoxyinosine 5'-phosphate + Diphosphate (R03531, EC 3.6.1.66). Catalysed by XTP/dITP diphosphohydrolase: rdgB.
* 2'-Deoxyinosine 5'-phosphate => Deoxyinosine. 2'-Deoxyinosine 5'-phosphate + H2O <=> Deoxyinosine + Orthophosphate (R12958, EC 3.1.3.5). Catalysed by 5'/3'-nucleotidase: surE; 5'-nucleotidase / UDP-sugar diphosphatase: JYQ62_10975.
* IDP <=> ITP. ATP + IDP <=> ADP + ITP (R00722, EC 2.7.4.6). Catalysed by nucleoside-diphosphate kinase: ndk.
* dAMP => Deoxyadenosine. dAMP + H2O <=> Deoxyadenosine + Orthophosphate (R02088, EC 3.1.3.5). Catalysed by 5'/3'-nucleotidase: surE; 5'-nucleotidase / UDP-sugar diphosphatase: JYQ62_10975.
* Deoxyadenosine => Deoxyinosine. Deoxyadenosine + H2O <=> Deoxyinosine + Ammonia (R02556, EC 3.5.4.4). Catalysed by adenosine deaminase: JYQ62_35230.

## Modules complete in this genome
* Adenine ribonucleotide biosynthesis, IMP => ADP,ATP (M00049)
